# Cardiolipin Biosynthesis CL(18:2(9Z,12Z)/18:3(6Z,9Z,12Z)/18:3(9Z,12Z,15Z)/18:3(9Z,12Z,15Z)) (SMP0081945, PW082961)

Organism: Arabidopsis thaliana
Category: Metabolite Pathway / Metabolic

## Summary
Cardiolipin (CL) is an important component of the inner mitochondrial membrane, and it is essential for the optimal function of numerous enzymes that are involved in mitochondrial energy metabolism (Wikipedia). Cardiolipin biosynthesis occurs mainly in the mitochondria. All membrane-localized enzymes are coloured dark green in the image. First, dihydroxyacetone phosphate (or glycerone phosphate) from glycolysis is used by the chloroplastic enzyme glycerol-3-phosphate dehydrogenase [NAD(+)] to synthesize sn-glycerol 3-phosphate. Second, the mitochondrial enzyme glycerol-3-phosphate acyltransferase esterifies an acyl-group to the sn-1 position of sn-glycerol 3-phosphate to form 1-acyl-sn-glycerol 3-phosphate (lysophosphatidic acid or LPA). Third, the enzyme 1-acyl-sn-glycerol-3-phosphate acyltransferase converts LPA into phosphatidic acid (PA or 1,2-diacyl-sn-glycerol 3-phosphate) by esterifying an acyl-group to the sn-2 position of the glycerol backbone. PA is then transferred to the inner mitochondrial membrane to continue cardiolipin synthesis. Fourth, magnesium-dependent phosphatidate cytidylyltransferase catalyzes the conversion of PA into CDP-diacylglycerol. Fifth, CDP-diacylglycerol--glycerol-3-phosphate 3-phosphatidyltransferase synthesizes phosphatidylglycerophosphate (PGP). Sixth, phosphatidylglycerophosphatase and protein-tyrosine phosphatase dephosphorylates PGP to form phosphatidylglycerol (PG). Last, cardiolipin synthase catalyzes the synthesis of cardiolipin by transferring a phosphatidyl group from a second CDP-diacylglycerol to PG. It requires a divalent metal cation cofactor.

## Steps
1. NADH + Dihydroxyacetone phosphate + Hydrogen Ion => NAD + Glycerol 3-phosphate; catalyst: Glycerol-3-phosphate dehydrogenase [NAD(+)], chloroplastic (DHAPRD)
2. Linoleoyl-CoA + Glycerol 3-phosphate => Coenzyme A + LPA(18:2(9Z,12Z)/0:0); catalyst: glycerol-3-phosphate acyltransferase 1 (GPAT1)
3. LPA(18:2(9Z,12Z)/0:0) + gamma-Linolenoyl-CoA => Coenzyme A + PA(18:2(9Z,12Z)/18:3(6Z,9Z,12Z)); catalyst: 1-acyl-sn-glycerol-3-phosphate acyltransferase 3 (LPAT3)
4. Transport: PA(18:2(9Z,12Z)/18:3(6Z,9Z,12Z)) [Mitochondrial Outer Membrane] => PA(18:2(9Z,12Z)/18:3(6Z,9Z,12Z)) [Mitochondrial Inner Membrane]
5. PA(18:2(9Z,12Z)/18:3(6Z,9Z,12Z)) + Cytidine triphosphate => CDP-DG(18:2(9Z,12Z)/18:3(6Z,9Z,12Z)) + Pyrophosphate; catalyst: Phosphatidate cytidylyltransferase 1 (CDS1); EC 2.7.7.41
6. CDP-DG(18:2(9Z,12Z)/18:3(6Z,9Z,12Z)) + Glycerol 3-phosphate => Cytidine monophosphate + PGP(18:2(9Z,12Z)/18:3(6Z,9Z,12Z)); catalyst: CDP-diacylglycerol--glycerol-3-phosphate 3-phosphatidyltransferase 1, chloroplastic (PGP1); EC 2.7.8.5
7. Water + PGP(18:2(9Z,12Z)/18:3(6Z,9Z,12Z)) => Phosphate + PG(18:2(9Z,12Z)/18:3(6Z,9Z,12Z)); catalyst: Putative dual specificity protein phosphatase DSP8 (AT2G35680)
8. CDP-DG(18:3(9Z,12Z,15Z)/18:3(9Z,12Z,15Z)) + PG(18:2(9Z,12Z)/18:3(6Z,9Z,12Z)) => Cytidine monophosphate + CL(18:2(9Z,12Z)/18:3(6Z,9Z,12Z)/18:3(9Z,12Z,15Z)/18:3(9Z,12Z,15Z)); catalyst: Cardiolipin synthase (CMP-forming), mitochondrial (CLS)

## Linked pathways
Glycolysis via Dihydroxyacetone phosphate

## Proteins
Cardiolipin synthase (CMP-forming), mitochondrial (CLS, Q93YW7); Phosphatidate cytidylyltransferase 1 (CDS1, O04928); 1-acyl-sn-glycerol-3-phosphate acyltransferase 3 (LPAT3, Q9SYC8); Putative dual specificity protein phosphatase DSP8 (AT2G35680, Q9ZQP1); glycerol-3-phosphate acyltransferase 1 (GPAT1, Q9SHJ5); CDP-diacylglycerol--glycerol-3-phosphate 3-phosphatidyltransferase 1, chloroplastic (PGP1, O80952); Glycerol-3-phosphate dehydrogenase [NAD(+)] 1, chloroplastic (DHAPRD, Q9SCX9)

## Metabolites
CDP-DG(18:2(9Z,12Z)/18:3(6Z,9Z,12Z)); CDP-DG(18:3(9Z,12Z,15Z)/18:3(9Z,12Z,15Z)); CL(18:2(9Z,12Z)/18:3(6Z,9Z,12Z)/18:3(9Z,12Z,15Z)/18:3(9Z,12Z,15Z)); Coenzyme A; Cytidine monophosphate; Cytidine triphosphate; Dihydroxyacetone phosphate; Glycerol 3-phosphate; Hydrogen Ion; LPA(18:2(9Z,12Z)/0:0); Linoleoyl-CoA; NAD; NADH; PA(18:2(9Z,12Z)/18:3(6Z,9Z,12Z)); PG(18:2(9Z,12Z)/18:3(6Z,9Z,12Z)); PGP(18:2(9Z,12Z)/18:3(6Z,9Z,12Z)); Phosphate; Pyrophosphate; Water; gamma-Linolenoyl-CoA

## References
PMID 22409430, PMID 22303259, PMID 9628582, PMID 27862469, PMID 14593172, PMID 12897259, PMID 11130712, PMID 14993207, PMID 9085581, PMID 12068104, PMID 10617197